superpathway of glucose and xylose degradation in Collinsella aerofaciens ATCC 25986
Subsystem of Generated by homology with MetaCyc database (JunGeng/Microbiota-D3), a genome-scale metabolic model of Collinsella aerofaciens ATCC 25986. It holds 7 reactions and 9 genes.

1. L-lactate dehydrogenase, EC 1.1.1.27
   (S)-lactate + NAD+ ⇌ NADH + H+ + pyruvate  (system)
   Genes: GXM19_RS00765 or GXM19_RS09065
   Rhea 23447; KEGG R00703

2. 2,3-bisphosphoglycerate-independent phosphoglycerate mutase;2,3-bisphosphoglycerate-dependent phosphoglycerate mutase;cofactor-independent phosphoglycerate mutase, EC 5.4.2.12
   2-phospho-D-glycerate ⇌ 3-phospho-D-glycerate  (system)
   Genes: gpmI
   Rhea 15904; KEGG R01518

3. phosphoglycerate kinase;3-phosphoglycerate kinase, EC 2.7.2.3
   ATP + 3-phospho-D-glycerate ⇌ ADP + 3-phospho-D-glyceroyl-phosphate  (system)
   Genes: GXM19_RS00310
   Rhea 14804; KEGG R01512

4. glyceraldehyde-3-phosphate dehydrogenase;NAD-dependent glyceraldehyde-3-phosphate dehydrogenase;NAD+-dependent glyceraldehyde-3-phosphate dehydrogenase;glyceraldehyde 3-phosphate dehydrogenase, EC 1.2.1.12
   D-glyceraldehyde 3-phosphate + NAD+ + phosphate ⇌ 3-phospho-D-glyceroyl-phosphate + NADH + H+  (system)
   Genes: gap
   Rhea 10303; KEGG R01061

5. transketolase;D-fructose 6-phosphate:D-glyceraldehyde-3-phosphate glycolaldehydetransferase, EC 2.2.1.1
   D-erythrose 4-phosphate + D-xylulose 5-phosphate ⇌ beta-D-fructofuranose 6-phosphate + D-glyceraldehyde 3-phosphate  (system)
   Genes: GXM19_RS04925 or GXM19_RS07555
   Rhea 27629; KEGG R01830, R01067

6. enolase;phosphoglycerate enolase;phosphopyruvate hydratase, EC 4.2.1.11
   2-phospho-D-glycerate ⇌ phosphoenolpyruvate + H2O  (system)
   Genes: eno
   Rhea 10167; KEGG R00658

7. pyruvate kinase, EC 2.7.1.40
   ADP + phosphoenolpyruvate + H+ → ATP + pyruvate  (system)
   Genes: pyk
   Rhea 18157; KEGG R00200

Genes: GXM19_RS00765, GXM19_RS09065, gap, gpmI, GXM19_RS04925, GXM19_RS07555, eno, GXM19_RS00310, pyk